One subsystem of blankName (saracardoso/Metabolic_Models), a genome-scale metabolic model of Homo sapiens: 4034 reactions and 586 genes (part 16 of 20).

- 1-Gamma-Linolenoyl-Cholesterol, Cholesterol-Ester (18:3, Delta 6, 9, 12) [extracellular] -> 1-Gamma-Linolenoyl-Cholesterol, Cholesterol-Ester (18:3, Delta 6, 9, 12) [cytosol]. Transport of 1-Gamma-Linolenoyl-Cholesterol, Cholesterol-Ester (18:3, Delta 6, 9, 12), no gene assigned. Closed in the default model.
- 1-Gamma-Linolenoyl-Cholesterol, Cholesterol-Ester (18:3, Delta 6, 9, 12) [cytosol] -> 1-Gamma-Linolenoyl-Cholesterol, Cholesterol-Ester (18:3, Delta 6, 9, 12) [lysosome]. Intracellular Transport of 1-Gamma-Linolenoyl-Cholesterol, Cholesterol-Ester (18:3, Delta 6, 9, 12), no gene assigned. Closed in the default model.
- 1-Linoleoyl-Cholesterol, Cholesterol-Ester (18:2, Delta 9, 12) [extracellular] -> 1-Linoleoyl-Cholesterol, Cholesterol-Ester (18:2, Delta 9, 12) [cytosol]. Transport of 1-Gamma-Linolenoyl-Cholesterol, Cholesterol-Ester (18:2, Delta 9, 12), no gene assigned. Closed in the default model.
- 1-Linoleoyl-Cholesterol, Cholesterol-Ester (18:2, Delta 9, 12) [cytosol] -> 1-Linoleoyl-Cholesterol, Cholesterol-Ester (18:2, Delta 9, 12) [lysosome]. Intracellular Transport of 1-Linoleoyl-Cholesterol, Cholesterol-Ester (18:2, Delta 9, 12), no gene assigned. Closed in the default model.
- 1-Vaccenoyl-Cholesterol, Cholesterol-Ester (18:1, Delta 11) [extracellular] -> 1-Vaccenoyl-Cholesterol, Cholesterol-Ester (18:1, Delta 11) [cytosol]. Transport of 1-Vaccenoyl-Cholesterol, Cholesterol-Ester (18:1, Delta 11), no gene assigned. Closed in the default model.
- 1-Vaccenoyl-Cholesterol, Cholesterol-Ester (18:1, Delta 11) [cytosol] -> 1-Vaccenoyl-Cholesterol, Cholesterol-Ester (18:1, Delta 11) [lysosome]. Intracellular Transport of 1-Vaccenoyl-Cholesterol, Cholesterol-Ester (18:1, Delta 11), no gene assigned. Closed in the default model.
- 1-Timnodnoyl-Cholesterol, Cholesterol-Ester (20:5, Delta 5,8,11,14,17) [extracellular] -> 1-Timnodnoyl-Cholesterol, Cholesterol-Ester (20:5, Delta 5,8,11,14,17) [cytosol]. Transport of 1-Timnodnoyl-Cholesterol, Cholesterol-Ester (20:5, Delta 5, 8, 11, 14, 17), no gene assigned. Closed in the default model.
- 1-Timnodnoyl-Cholesterol, Cholesterol-Ester (20:5, Delta 5,8,11,14,17) [cytosol] -> 1-Timnodnoyl-Cholesterol, Cholesterol-Ester (20:5, Delta 5,8,11,14,17) [lysosome]. Intracellular Transport of 1-Timnodnoyl-Cholesterol, Cholesterol-Ester (20:5, Delta 5, 8, 11, 14, 17), no gene assigned. Closed in the default model.
- Cholesteryl Arachidonate, Cholesterol-Ester (20:4, Delta 5,8,11,14) [extracellular] -> Cholesteryl Arachidonate, Cholesterol-Ester (20:4, Delta 5,8,11,14) [cytosol]. Transport of Cholesteryl Arachidonate, Cholesterol-Ester (20:4, Delta 5, 8, 11, 14), no gene assigned. Closed in the default model.
- Cholesteryl Arachidonate, Cholesterol-Ester (20:4, Delta 5,8,11,14) [cytosol] -> Cholesteryl Arachidonate, Cholesterol-Ester (20:4, Delta 5,8,11,14) [lysosome]. Intracellular Transport of Cholesteryl Arachidonate, Cholesterol-Ester (20:4, Delta 5, 8, 11, 14), no gene assigned. Closed in the default model.
- Cholesteryl Docosahexanoate, Cholesterol-Ester (22:6, Delta 4,7,10,13,16,19) [extracellular] -> Cholesteryl Docosahexanoate, Cholesterol-Ester (22:6, Delta 4,7,10,13,16,19) [cytosol]. Transport of Cholesteryl Docosahexanoate, Cholesterol-Ester (22:6, Delta 4, 7, 10, 13, 16, 19), no gene assigned. Closed in the default model.
- Cholesteryl Docosahexanoate, Cholesterol-Ester (22:6, Delta 4,7,10,13,16,19) [cytosol] -> Cholesteryl Docosahexanoate, Cholesterol-Ester (22:6, Delta 4,7,10,13,16,19) [lysosome]. Intracellular Transport of Cholesteryl Docosahexanoate, Cholesterol-Ester (22:6, Delta 4, 7, 10, 13, 16, 19), no gene assigned. Closed in the default model.
- 3-Hydroxy Butyryl Carnitine [extracellular] <-> 3-Hydroxy Butyryl Carnitine [cytosol]. Transport of 3-Hydroxy Butyryl Carnitine, no gene assigned.
- 3-Hydroxydodecanoylcarnitine [extracellular] <-> 3-Hydroxydodecanoylcarnitine [cytosol]. Transport of 3-Hydroxydodecanoylcarnitine, no gene assigned.
- 3-Hydroxydecanoylcarnitine [extracellular] <-> 3-Hydroxydecanoylcarnitine [cytosol]. Transport of 3-Hydroxydecanoylcarnitine, no gene assigned.
- 3-Hydroxyhexadecenoylcarnitine [extracellular] <-> 3-Hydroxyhexadecenoylcarnitine [cytosol]. Transport of 3-Hydroxyhexadecenoylcarnitine, no gene assigned.
- 3-Hydroxyhexadecanoylcarnitine [extracellular] <-> 3-Hydroxyhexadecanoylcarnitine [cytosol]. Transport of 3-Hydroxyhexadecanoylcarnitine, no gene assigned.
- 3-Hydroxy-Isovaleryl Carnitine [extracellular] <-> 3-Hydroxy-Isovaleryl Carnitine [cytosol]. Transport of 3-Hydroxy-Isovaleryl Carnitine, no gene assigned.
- 3-Hydroxyoctadecadienoylcarnitine [extracellular] <-> 3-Hydroxyoctadecadienoylcarnitine [cytosol]. Transport of 3-Hydroxyoctadecadienoylcarnitine, no gene assigned.
- 3-Hydroxyoctadecanoyl Carnitine [extracellular] <-> 3-Hydroxyoctadecanoyl Carnitine [cytosol]. Transport of 3-Hydroxyoctadecanoyl Carnitine, no gene assigned.
- 3-Hydroxy-Octadecenoyl Carnitine [extracellular] -> 3-Hydroxy-Octadecenoyl Carnitine [cytosol]. Transport of 3-Hydroxy-Octadecenoyl Carnitine, no gene assigned. Closed in the default model.
- 3-Hydroxy-Tetradecanoyl Carnitine [extracellular] <-> 3-Hydroxy-Tetradecanoyl Carnitine [cytosol]. Transport of 3-Hydroxy-Tetradecanoyl Carnitine, no gene assigned.
- 3-Hydroxy Tetradecenoyl-7-Carnitine [extracellular] <-> 3-Hydroxy Tetradecenoyl-7-Carnitine [cytosol]. Transport of 3-Hydroxy Tetradecenoyl-7-Carnitine, no gene assigned.
- 3-Hydroxy Trans7,10-Hexadecadienoyl Carnitine [extracellular] <-> 3-Hydroxy Trans7,10-Hexadecadienoyl Carnitine [cytosol]. Transport of 3-Hydroxy Trans7, 10-Hexadecadienoyl Carnitine, no gene assigned.
- 3-Hydroxy Trans5,8Tetradecadienoyl Carnitine [extracellular] <-> 3-Hydroxy Trans5,8Tetradecadienoyl Carnitine [cytosol]. Transport of 3-Hydroxy Trans5, 8Tetradecadienoyl Carnitine, no gene assigned.
- Decenoyl Carnitine [extracellular] -> Decenoyl Carnitine [cytosol]. Transport of Decenoyl Carnitine, no gene assigned. Closed in the default model.
- Decanoyl Carnitine [extracellular] <-> Decanoyl Carnitine [cytosol]. Transport of Decanoyl Carnitine, no gene assigned.
- Sebacoyl Carnitine [extracellular] <-> Sebacoyl Carnitine [cytosol]. Transport of Sebacoyl Carnitine, no gene assigned.
- Dodecanedioyl Carnitine [extracellular] <-> Dodecanedioyl Carnitine [cytosol]. Transport of Dodecanedioyl Carnitine, no gene assigned.
- Hexadecanedioic Acid Mono-L-Carnitine Ester [extracellular] <-> Hexadecanedioic Acid Mono-L-Carnitine Ester [cytosol]. Transport of Hexadecanedioic Acid Mono-L-Carnitine Ester, no gene assigned.
- Malonyl Carnitine [extracellular] <-> Malonyl Carnitine [cytosol]. Transport of Malonyl Carnitine, no gene assigned.
- Succinyl Carnitine [extracellular] <-> Succinyl Carnitine [cytosol]. Transport of Succinyl Carnitine, no gene assigned.
- Tiglyl Carnitine [extracellular] <-> Tiglyl Carnitine [cytosol]. Transport of Tiglyl Carnitine, no gene assigned.
- Glutaryl Carnitine [extracellular] <-> Glutaryl Carnitine [cytosol]. Transport of Glutaryl Carnitine, no gene assigned.
- Adipoyl Carnitine [extracellular] <-> Adipoyl Carnitine [cytosol]. Transport of Adipoyl Carnitine, no gene assigned.
- Octenoyl Carnitine [extracellular] -> Octenoyl Carnitine [cytosol]. Transport of Octenoyl Carnitine, no gene assigned. Closed in the default model.
- L-octanoylcarnitine [extracellular] -> L-octanoylcarnitine [cytosol]. Transport of Octanoyl Carnitine, no gene assigned. Closed in the default model.
- Suberyl Carnitine [extracellular] <-> Suberyl Carnitine [cytosol]. Transport of Suberyl Carnitine, no gene assigned.
- Lauroyl Carnitine [extracellular] -> Lauroyl Carnitine [cytosol]. Transport of Lauroyl Carnitine, no gene assigned. Closed in the default model.
- Dodecenoyl Carnitine [extracellular] -> Dodecenoyl Carnitine [cytosol]. Transport of Dodecenoyl Carnitine, no gene assigned. Closed in the default model.
- Decadienoyl Carnitine [extracellular] -> Decadienoyl Carnitine [cytosol]. Transport of Decadienoyl Carnitine, no gene assigned. Closed in the default model.
- Isovaleryl Carnitine [extracellular] <-> Isovaleryl Carnitine [cytosol]. Transport of Isovaleryl Carnitine, no gene assigned.
- Tetradecadienoyl Carnitine [extracellular] -> Tetradecadienoyl Carnitine [cytosol]. Transport of Tetradecadienoyl Carnitine, no gene assigned. Closed in the default model.
- Tetradecenoyl Carnitine [extracellular] -> Tetradecenoyl Carnitine [cytosol]. Transport of Tetradecenoyl Carnitine, no gene assigned. Closed in the default model.
- hippurate [mitochondria] -> hippurate [cytosol]. Intracellular Transport for Benzoyl-Glycine, no gene assigned. Closed in the default model.
- hippurate [cytosol] <-> hippurate [extracellular]. Transport of Hippurate (Benzoylglycine), Extracellular, no gene assigned.
- phenylacetylglycine [mitochondria] -> phenylacetylglycine [cytosol]. Transport of Phenylacetylglycine, Mitochondrial, no gene assigned. Closed in the default model.
- phenylacetylglycine [cytosol] -> phenylacetylglycine [extracellular]. Transport of phenylacetylglycine, no gene assigned. PMID 19072164. Closed in the default model.
- Hexanoate (N-C6:0) [mitochondria] -> Hexanoate (N-C6:0) [cytosol]. Transport of Hexanoate (N-C6:0), Mitochondrial, no gene assigned. Closed in the default model.
- Hexanoate (N-C6:0) [cytosol] -> Hexanoate (N-C6:0) [extracellular]. Transport of Hexanoate (N-C6:0), Extracellular, no gene assigned. Closed in the default model.
- Hexanoate (N-C6:0) [peroxisome] -> Hexanoate (N-C6:0) [cytosol]. Transport of Hexanoate (N-C6:0), Peroxisome, no gene assigned. Closed in the default model.
- phenylacetaldehyde [cytosol] -> phenylacetaldehyde [mitochondria]. Intracellular Transport of Pacald, no gene assigned. Closed in the default model.
- L-Homocystine [cytosol] <-> L-Homocystine [extracellular]. Transport of Homocystine, no gene assigned.
- 3 3-methoxytyramine [cytosol] + 2 ATP [cytosol] + 2 H2O [cytosol] -> 2 ADP [cytosol] + 2 H+ [cytosol] + 2 Pi [cytosol] + 3 3-methoxytyramine [extracellular]. 3-Methoxytyramine Secretion via Secretory Vesicle (ATP Driven), no gene assigned. PMID 21749716. Closed in the default model.
- homocysteine [extracellular] <-> homocysteine [cytosol]. Homocysteine Transport, Extracellular, no gene assigned. PMID 21749716.
- H+ [extracellular] -> H+ [cytosol]. Proton Diffusion, no gene assigned. PMID 21749716. Closed in the default model.
- thiamin-P [extracellular] -> thiamin-P [cytosol]. Thiamine Monophosphate Transport (Passive - Red Blood Cell), no gene assigned. PMID 21749716. Closed in the default model.
- core 4 [Golgi apparatus] -> core 4 [extracellular]. Core4 (Mucin O-Glycan) Export, no gene assigned. PMID 25901891. Closed in the default model.
- core 5 [Golgi apparatus] -> core 5 [extracellular]. Core5 (Mucin O-Glycan) Export, no gene assigned. PMID 25901891. Closed in the default model.
- core 7 [Golgi apparatus] -> core 7 [extracellular]. Core7 (Mucin O-Glycan) Export, no gene assigned. PMID 25901891. Closed in the default model.
- core 8 [Golgi apparatus] -> core 8 [extracellular]. Core8 (Mucin O-Glycan) Export, no gene assigned. PMID 25901891. Closed in the default model.
- disialyl-T antigen [Golgi apparatus] -> disialyl-T antigen [extracellular]. Dst_Antigen (Mucin O-Glycan) Export, no gene assigned. PMID 25901891.
- de-Fuc form of PA6 (wo peptide linkage) [extracellular] -> de-Fuc form of PA6 (wo peptide linkage) [cytosol]. De-Fuc Form of Pa6 (W/O Peptide Linkage) Transport, Lysosome to Extracellular, no gene assigned. PMID 25901891. Closed in the default model.
- sialyl-Tn antigen [Golgi apparatus] -> sialyl-Tn antigen [extracellular]. Stn_Antigen (Mucin O-Glycan) Export, no gene assigned. PMID 25901891.
- F1alpha [extracellular] <-> F1alpha [lysosome]. Transport of F1Alpha, Lysosomal (EC 6.2.1.2), no gene assigned.
- F1alpha [extracellular] <-> F1alpha [Golgi apparatus]. Transport of F1Alpha, Golgi Apparatus, no gene assigned.
- F1alpha [Golgi apparatus] -> F1alpha [lysosome]. MAR08259, no gene assigned. Closed in the default model.
- glcnac-alpha-1,4-core 1 [Golgi apparatus] -> glcnac-alpha-1,4-core 1 [cytosol]. Transport of gncore  1, Golgi Apparatus, no gene assigned. Closed in the default model.
- glcnac-alpha-1,4-core 1 [cytosol] -> glcnac-alpha-1,4-core 1 [extracellular]. Extracellular Transport of gncore  1, no gene assigned. Closed in the default model.
- 4-hydroxyphenyllactate [cytosol] + H+ [cytosol] -> H+ [mitochondria] + 4-hydroxyphenyllactate [mitochondria]. Transport of 3-(4-Hydroxyphenyl)Lactate, Mitochondrial, no gene assigned. Closed in the default model.
- 3-hydroxyisobutyrate [mitochondria] -> 3-hydroxyisobutyrate [cytosol]. Transport of 3-Hydroxy-Isobutyrate, Mitochondrial, no gene assigned.
- 3-hydroxyisobutyrate [cytosol] <-> 3-hydroxyisobutyrate [extracellular]. Transport of 3-Hydroxy-2-Methylpropanoate, Diffusion (EC 3.1.1.4), no gene assigned.
- hydracrylate [cytosol] <-> hydracrylate [mitochondria]. Transport of 3-Hydroxypropionate, Mitochondrial, no gene assigned.
- N-acetyl-L-glutamate [cytosol] -> N-acetyl-L-glutamate [mitochondria]. Transport of N-Acetyl-L-Glutamate, Mitochondrial (EC 6.2.1.2), no gene assigned. Closed in the default model.
- homoserine [mitochondria] -> homoserine [cytosol]. Transport of L-Homoserine, Mitochondrial, no gene assigned. Closed in the default model.
- PGP-CL pool [mitochondria] -> PGP-CL pool [cytosol]. Transport of Phosphatidyl Glycerol Phosphate, Mitochondrial (EC 6.2.1.2), no gene assigned. Closed in the default model.
- O-methylhippurate [cytosol] <-> O-methylhippurate [extracellular]. Transport of O-Methylhippurate, Extracellular, no gene assigned. PMID 4436409.
- prostaglandin E2 [mitochondria] -> prostaglandin E2 [cytosol]. Transport of Prostaglandin E2, Mitochondrial, no gene assigned. Closed in the default model.
- lathosterol [cytosol] <-> lathosterol [endoplasmic reticulum]. Transport of 5Alpha-Cholest-7-En-3Beta-Ol, Endoplasmatic Reticulum, no gene assigned.
- PG-CL pool [mitochondria] -> PG-CL pool [cytosol]. Transport of Phosphatidylglycerol, Endoplasmatic Reticulum, no gene assigned. Closed in the default model.
- PG-CL pool [extracellular] <-> PG-CL pool [cytosol]. Phosphatidylglycerol Transport (EC 3.1.3.18), no gene assigned. PMID 2164460, 6290284.
- ATP [cytosol] + H2O [cytosol] + PG-CL pool [cytosol] -> ADP [cytosol] + H+ [cytosol] + Pi [cytosol] + PG-CL pool [extracellular]. Phosphatidylglycerol Transport by ABCa3, encoded by ABCA3.
- glycogenin G4G4 [cytosol] <-> glycogenin G4G4 [extracellular]. Transport of Phosphorylase-Limit Dextrin, no gene assigned.
- 3alpha,7alpha-dihydroxy-5beta-cholestanate [cytosol] + ATP [cytosol] + H2O [cytosol] -> ADP [cytosol] + H+ [cytosol] + Pi [cytosol] + 3alpha,7alpha-dihydroxy-5beta-cholestanate [extracellular]. Transport of 3Alpha, 7Alpha-Dihydroxy-5Beta-Cholestanate, Active Transport, encoded by ABCB11 or ABCC3 or ABCC11. PMID 19498215. Closed in the default model.
- 3alpha,7alpha-dihydroxy-5beta-cholestanate [cytosol] + Na+ [cytosol] <-> Na+ [extracellular] + 3alpha,7alpha-dihydroxy-5beta-cholestanate [extracellular]. Transport of 3Alpha, 7Alpha-Dihydroxy-5Beta-Cholestanate, Sodium Symport, encoded by SLC10A1. PMID 19498215.
- 3alpha,7alpha,12alpha-trihydroxy-5beta-cholestanate [cytosol] + ATP [cytosol] + H2O [cytosol] -> ADP [cytosol] + H+ [cytosol] + Pi [cytosol] + 3alpha,7alpha,12alpha-trihydroxy-5beta-cholestanate [extracellular]. Transport of 3Alpha, 7Alpha, 12Alpha-Trihydroxy-5Beta-Cholestanoate, Active Transport, encoded by ABCB11 or ABCC3 or ABCC11. PMID 19498215. Closed in the default model.
- 3alpha,7alpha,12alpha-trihydroxy-5beta-cholestanate [cytosol] + Na+ [cytosol] <-> Na+ [extracellular] + 3alpha,7alpha,12alpha-trihydroxy-5beta-cholestanate [extracellular]. Transport of 3Alpha, 7Alpha, 12Alpha-Trihydroxy-5Beta-Cholestanoate, Sodium Symport, encoded by SLC10A1. PMID 19498215.
- 5beta-cholestane-3alpha,7alpha,26-triol [cytosol] + ATP [cytosol] + H2O [cytosol] -> ADP [cytosol] + H+ [cytosol] + Pi [cytosol] + 5beta-cholestane-3alpha,7alpha,26-triol [extracellular]. Transport of 5Beta-Cholestane-3Alpha, 7Alpha, 26-Triol, Active Transport, encoded by ABCB11 or ABCC3 or ABCC11. PMID 19498215. Closed in the default model.
- 5beta-cholestane-3alpha,7alpha,26-triol [cytosol] + Na+ [cytosol] -> Na+ [extracellular] + 5beta-cholestane-3alpha,7alpha,26-triol [extracellular]. Transport of 5Beta-Cholestane-3Alpha, 7Alpha, 26-Triol, Sodium Symport, encoded by SLC10A1. PMID 19498215. Closed in the default model.
- ATP [cytosol] + H2O [cytosol] + 7-Ketolithocholate [cytosol] -> ADP [cytosol] + H+ [cytosol] + Pi [cytosol] + 7-Ketolithocholate [extracellular]. Transport of 7-Ketolithocholate, Active Transport, encoded by ABCB11 or ABCC3 or ABCC11. PMID 19498215. Closed in the default model.
- Na+ [cytosol] + 7-Ketolithocholate [cytosol] <-> Na+ [extracellular] + 7-Ketolithocholate [extracellular]. Transport of 7-Ketolithocholate, Sodium Symport, encoded by SLC10A1. PMID 19498215.
- H+ [extracellular] + Glycylleucine [extracellular] -> H+ [cytosol] + Glycylleucine [cytosol]. Transport of Glycylleucine by the Apical Pept1 Amino Acid Transporters, encoded by SLC15A1. PMID 7858848, 14965252, 14977407, 10330047. Closed in the default model.
- H2O + Glycylleucine -> glycine + leucine in the cytosol. Hydrolysis of Glycylleucine, encoded by DPEP1 or CNDP2. PMID 4074331, 964683. Closed in the default model.
- H+ [extracellular] + phenylpyruvate [extracellular] <-> H+ [cytosol] + phenylpyruvate [cytosol]. Transport of Phenylpyruvate via Proton Symport, encoded by SLC16A7 or SLC16A3 or SLC16A1. PMID 4418160.
- H+ [mitochondria] + phenylpyruvate [mitochondria] <-> H+ [cytosol] + phenylpyruvate [cytosol]. Transport of Phenylpyruvate via Proton Symport, Mitochondrial, encoded by MPC1 and MPC2. PMID 22883228, 25748677.
- vanillylmandelate [cytosol] -> vanillylmandelate [extracellular]. Transport 3-Methoxy-4-Hydroxymandelate, Extracellular, no gene assigned. PMID 15317907.
- glyoxalate [cytosol] -> glyoxalate [extracellular]. Transport of Glyoxylate, Extracellular, no gene assigned. PMID 17055076, 23966945.
- 2-methylbutyrylglycine [mitochondria] -> 2-methylbutyrylglycine [cytosol]. 2-Methylbutyrylglycine Transport, Mitochondrial, no gene assigned. Closed in the default model.
- 3-methylcrotonoylglycine [mitochondria] -> 3-methylcrotonoylglycine [cytosol]. 3-Methyl-Crotonyl-Glycine Transport, Mitochondrial, no gene assigned. Closed in the default model.
- isovalerylglycine [mitochondria] -> isovalerylglycine [cytosol]. Isovalerylglycine Transport, Mitochondrial, no gene assigned.
- N-Acetyl-Tyrosine [mitochondria] -> N-Acetyl-Tyrosine [cytosol]. Transport of N-Acetyl-Tyrosine into Cytosol, no gene assigned. PMID 7705801, 2507878, 11005799. Closed in the default model.
- N-Acetyl-Tyrosine [cytosol] -> N-Acetyl-Tyrosine [extracellular]. Secretion of N-Acetyl-Tyrosine, no gene assigned. PMID 7705801, 2507878, 11005799. Closed in the default model.
- Succinylacetone [cytosol] -> Succinylacetone [extracellular]. Transport of Succinylacetone, no gene assigned.
- N-Acetylvanilalanine [mitochondria] -> N-Acetylvanilalanine [cytosol]. Transport of Acetyl-Vanilalanine, no gene assigned. Closed in the default model.
- N-Acetylvanilalanine [cytosol] -> N-Acetylvanilalanine [extracellular]. Secretion of Acetyl-Vanilalanine, no gene assigned. Closed in the default model.
- Vanil-Lactate [cytosol] -> Vanil-Lactate [extracellular]. Secretion of Vanil-Lactate, no gene assigned. Closed in the default model.
- 2-Hydroxy-3-Methyl-Valerate [cytosol] -> 2-Hydroxy-3-Methyl-Valerate [extracellular]. Transport of 2-Hydroxy-3-Methyl-Valerate, no gene assigned. Closed in the default model.
- 2-Hydroxy-Isovalerate [cytosol] <-> 2-Hydroxy-Isovalerate [extracellular]. Transport of 2-Hydroxy-Isovalerate, no gene assigned.
- 2-Methyl-3-Hydroxy-Butyrate [mitochondria] -> 2-Methyl-3-Hydroxy-Butyrate [cytosol]. Transport of 2-Methyl-3-Hydroxy-Butyrate, Mitochondrial, no gene assigned. Closed in the default model.
- 2-Methyl-3-Hydroxy-Butyrate [cytosol] -> 2-Methyl-3-Hydroxy-Butyrate [extracellular]. Transport of 2-Methyl-3-Hydroxy-Butyrate, Extracellular, no gene assigned. Closed in the default model.
- 2-Methyl-3-Oxo-Valerate [mitochondria] -> 2-Methyl-3-Oxo-Valerate [cytosol]. Transport of 2-Methyl-3-Oxo-Valerate, Mitochondrial, no gene assigned.
- 2-Methyl-3-Hydroxy-Valerate [cytosol] -> 2-Methyl-3-Hydroxy-Valerate [extracellular]. Transport of 2-Methyl-3-Hydroxy-Valerate, no gene assigned.
- 3-Hydroxy-3-Methyl-Glutarate [cytosol] -> 3-Hydroxy-3-Methyl-Glutarate [extracellular]. Transport of 3-Hydroxy-3-Methyl-Glutarate, no gene assigned.
- 3-Methyl-Glutaconate [mitochondria] -> 3-Methyl-Glutaconate [cytosol]. Transport of 3-Methyl-Glutaconate, Mitochondrial, no gene assigned. Closed in the default model.
- 3-Methyl-Glutaconate [cytosol] -> 3-Methyl-Glutaconate [extracellular]. Transport of 3-Methyl-Glutaconate, Extracellular, no gene assigned. Closed in the default model.
- 3-Methyl-Glutarate [cytosol] -> 3-Methyl-Glutarate [extracellular]. Transport of 3-Methyl-Glutarate, no gene assigned. Closed in the default model.
- Propionyl-Glycine [mitochondria] -> Propionyl-Glycine [cytosol]. Transport of Propionyl-Glycine, Mitochondrial, no gene assigned. Closed in the default model.
- Propionyl-Glycine [cytosol] -> Propionyl-Glycine [extracellular]. Transport of Propionyl-Glycine, Extracellular, no gene assigned. Closed in the default model.
- Mevalonate-Lactone [cytosol] -> Mevalonate-Lactone [extracellular]. Transport of Mevalonate-Lactone, no gene assigned. PMID 11522061. Closed in the default model.
- Tiglyl Glycine [mitochondria] -> Tiglyl Glycine [cytosol]. Transport of Tiglylglycine, Mitochondrial, no gene assigned. Closed in the default model.
- Tiglyl Glycine [cytosol] -> Tiglyl Glycine [extracellular]. Transport of Tiglylglycine, Extracellular, no gene assigned. Closed in the default model.
- 3-Hydroxy-Glutarate [mitochondria] -> 3-Hydroxy-Glutarate [cytosol]. Transport of 3-Hydroxy-Glutarate, Mitochondrial, no gene assigned. PMID 16573641, 18348873, 16111821.
- 3-Hydroxy-Glutarate [cytosol] -> 3-Hydroxy-Glutarate [extracellular]. Transport of 3-Hydroxy-Glutarate, Extracellular, no gene assigned. PMID 16573641, 18348873, 16111821. Closed in the default model.
- Glutaconate [mitochondria] -> Glutaconate [cytosol]. Transport of Glutaconate, Mitochondrial, no gene assigned. PMID 15922108. Closed in the default model.
- Glutaconate [cytosol] -> Glutaconate [extracellular]. Transport of Glutaconate, Extracellular, no gene assigned. PMID 15922108. Closed in the default model.
- 3-Hydroxyisovaleric Acid [mitochondria] -> 3-Hydroxyisovaleric Acid [cytosol]. Transport of 3-Hydroxy-Isovalerate, Mitochondrial, no gene assigned. PMID 4684367, 7116632. Closed in the default model.
- 3-Hydroxyisovaleric Acid [cytosol] -> 3-Hydroxyisovaleric Acid [extracellular]. Transport of 3-Hydroxy-Isovalerate, Extracellular, no gene assigned. PMID 4684367, 7116632. Closed in the default model.
- 3-Hydroxy-Adipate [peroxisome] -> 3-Hydroxy-Adipate [cytosol]. Transport of 3-Hydroxy-Adipate, Peroxisomal, no gene assigned. PMID 2739576.
- 3-Hydroxy-Adipate [cytosol] -> 3-Hydroxy-Adipate [extracellular]. Transport of 3-Hydroxy-Adipate, Extracellular, no gene assigned. PMID 2739576.
- 3-Hydroxy-Sebacic Acid [peroxisome] -> 3-Hydroxy-Sebacic Acid [cytosol]. Transportof 3-Hydroxy-Sebacic Acid, Peroxisomal, no gene assigned. PMID 8295400, 14708889, 1444166.
- 3-Hydroxy-Sebacic Acid [cytosol] -> 3-Hydroxy-Sebacic Acid [extracellular]. Transport of 3-Hydroxy-Sebacic Acid, Extracellular (EC 2.3.1.1), no gene assigned. PMID 8295400, 14708889, 1444166.
- 3-Hydoxy-Suberic Acid [peroxisome] -> 3-Hydoxy-Suberic Acid [cytosol]. Transport of 3-Hydoxy-Suberic Acid, Peroxisomal, no gene assigned. PMID 2001377.
- 3-Hydoxy-Suberic Acid [cytosol] -> 3-Hydoxy-Suberic Acid [extracellular]. Transport of 3-Hydoxy-Suberic Acid, Extracellular, no gene assigned. PMID 2001377.
- 5-Hydroxyhexanoic Acid [cytosol] -> 5-Hydroxyhexanoic Acid [extracellular]. Transport of 5-Hydroxy-Hexanoate, Extracellular (EC 2.6.1.2), no gene assigned. PMID 8371066. Closed in the default model.
- 7-Hydroxy-Octanoate [cytosol] -> 7-Hydroxy-Octanoate [extracellular]. Transport of 7-Hydroxy-Octanoate, Extracellular, no gene assigned. PMID 8799296, 2094705. Closed in the default model.
- Ethylmalonic Acid [cytosol] -> Ethylmalonic Acid [extracellular]. Transport of Ethylmalonic Acid, no gene assigned. PMID 500826, 8283379, 22133302, 8725270. Closed in the default model.
- Hexanoyl-Glycine [cytosol] -> Hexanoyl-Glycine [extracellular]. Transport of Hexanoyl-Glycine, no gene assigned. PMID 500826, 8283379, 22133302, 8725270. Closed in the default model.
- Methyl-Succinate [cytosol] -> Methyl-Succinate [extracellular]. Transport of Methyl-Succinate, no gene assigned. PMID 8799296, 2094705. Closed in the default model.
- Suberyl-Glycine [cytosol] -> Suberyl-Glycine [extracellular]. Transport of Suberyl-Glycine, no gene assigned. PMID 2775902, 947635. Closed in the default model.
- 4-Hydroxy-Butyrate [mitochondria] -> 4-Hydroxy-Butyrate [cytosol]. Transport of 4-Hydroxy-Butyrate, Mitochondrial, no gene assigned. PMID 9553943, 3126356.
- 4-Hydroxy-Butyrate [cytosol] -> 4-Hydroxy-Butyrate [extracellular]. Transport of 4-Hydroxy-Butyrate, Extracellular, no gene assigned. PMID 9553943, 3126356.
- 1-alkyl-2-lysoglycerol-3-phosphocholine [cytosol] + ATP [cytosol] + H2O [cytosol] -> 1-alkyl-2-lysoglycerol-3-phosphocholine [extracellular] + ADP [cytosol] + H+ [cytosol] + Pi [cytosol]. 1-Alkyl 2-Acylglycerol 3-Phosphocholine Transport (EC 3.6.3.44, 3.6.3.1), encoded by ABCB4 or ATP8B1 or ATP8B2 or ABCA1 or ATP10A. PMID 9070263, 11355874, 25947375. Closed in the default model.
- 2-acetyl-1-alkyl-sn-glycero-3-phosphocholine [cytosol] + ATP [cytosol] + H2O [cytosol] -> 2-acetyl-1-alkyl-sn-glycero-3-phosphocholine [extracellular] + ADP [cytosol] + H+ [cytosol] + Pi [cytosol]. Transport of 1-Alkyl 2-Acteylglycerol 3-Phosphocholine (EC 3.6.3.44, 3.6.3.1), encoded by ABCB4 or ATP8B1 or ATP8B2 or ABCA1 or ATP10A. PMID 9070263, 11355874, 25947375. Closed in the default model.
- SM pool [cytosol] -> SM pool [extracellular]. Transport of Sphingomyeline, no gene assigned.
- ATP [cytosol] + digalactosylceramidesulfate [cytosol] + H2O [cytosol] -> ADP [cytosol] + digalactosylceramidesulfate [extracellular] + H+ [cytosol] + Pi [cytosol]. Extracellular Transport of Digalactosylceramidesulfate, Active Transport (EC 3.6.3.44), encoded by ABCB1 or ABCC1. Closed in the default model.
- ATP [cytosol] + H2O [cytosol] + SM pool [cytosol] -> ADP [cytosol] + H+ [cytosol] + Pi [cytosol] + SM pool [extracellular]. Extracellular Transport of Sphingomyeline, Active Transport (EC 3.6.3.44), encoded by ABCB1 or ABCC1. Closed in the default model.
- 2-Hydroxy-Glutarate [cytosol] -> 2-Hydroxy-Glutarate [extracellular]. Transport of 2-Hydroxy-Glutarate, Extracellular, no gene assigned. PMID 16573641. Closed in the default model.
- Glutarate [cytosol] -> Glutarate [extracellular]. Transport of Glutarate, Extracellular, no gene assigned. Closed in the default model.
- 7Z,10Z-Hexadecadienoic Acid [mitochondria] + H+ [inner mitochondria] -> H+ [mitochondria] + 7Z,10Z-Hexadecadienoic Acid [cytosol]. Transport of 7Z, 10Z-Hexadecadienoic Acid into Cytosol, encoded by UCP1. PMID 20388489, 18628202, 11446442, 10428973.
- ATP [cytosol] + H2O [cytosol] + 7Z,10Z-Hexadecadienoic Acid [cytosol] -> ADP [cytosol] + H+ [cytosol] + Pi [cytosol] + 7Z,10Z-Hexadecadienoic Acid [extracellular]. Transport of 7Z, 10Z-Hexadecadienoic Acid into Extracellular Space, no gene assigned. PMID 24653705, 9831619, 5555776, 23104810.
- (Z,Z,Z)-7,10,13-Hexadecatrienoic Acid [mitochondria] + H+ [inner mitochondria] -> H+ [mitochondria] + (Z,Z,Z)-7,10,13-Hexadecatrienoic Acid [cytosol]. Transport of 7, 10, 13-Hexadecatrienoic Acid into Cytosol, encoded by UCP1. PMID 20388489, 18628202, 11446442, 10428973.
- ATP [cytosol] + H2O [cytosol] + (Z,Z,Z)-7,10,13-Hexadecatrienoic Acid [cytosol] -> ADP [cytosol] + H+ [cytosol] + Pi [cytosol] + (Z,Z,Z)-7,10,13-Hexadecatrienoic Acid [extracellular]. Transport of 7, 10, 13-Hexadecatrienoic Acid into Extracellular Space, no gene assigned. PMID 24653705, 9831619, 5555776, 23104810.
- Trans-Delta-2-Heptadecanoic Acid [mitochondria] + H+ [inner mitochondria] -> H+ [mitochondria] + Trans-Delta-2-Heptadecanoic Acid [cytosol]. Transport of Trans-Delta-2-Heptadecanoic Acid, Mitochondrial, encoded by UCP1. PMID 20388489, 18628202, 11446442, 10428973.
- ATP [cytosol] + H2O [cytosol] + Trans-Delta-2-Heptadecanoic Acid [cytosol] -> ADP [cytosol] + H+ [cytosol] + Pi [cytosol] + Trans-Delta-2-Heptadecanoic Acid [extracellular]. Transport of Trans-Delta-2-Heptadecanoic Acid, Extracellular, no gene assigned. PMID 24653705, 9831619, 5555776, 23104810.
- ATP [cytosol] + H2O [cytosol] + Trans,Cis,Cis-2,11,14-Eicosatrienoic Acid [cytosol] -> ADP [cytosol] + H+ [cytosol] + Pi [cytosol] + Trans,Cis,Cis-2,11,14-Eicosatrienoic Acid [extracellular]. Transport of Trans, Cis, Cis-2, 11, 14-Eicosatrienoic Acid, no gene assigned.
- 5,8,11,14,17-Eicosapentenoic Acid [mitochondria] + H+ [inner mitochondria] -> H+ [mitochondria] + 5,8,11,14,17-Eicosapentenoic Acid [cytosol]. Transport of 5, 8, 11, 14, 17-Eicosapentenoic Acid, Mitochondrial, encoded by UCP1. PMID 20388489, 18628202, 11446442, 10428973.
- ATP [cytosol] + H2O [cytosol] + 5,8,11,14,17-Eicosapentenoic Acid [cytosol] -> ADP [cytosol] + H+ [cytosol] + Pi [cytosol] + 5,8,11,14,17-Eicosapentenoic Acid [extracellular]. Transport of 5, 8, 11, 14, 17-Eicosapentenoic Acid, Extracellular Space, no gene assigned. PMID 24653705, 9831619, 5555776, 23104810.
- 4-androstene-3,17-dione [cytosol] + ATP [cytosol] + H2O [cytosol] -> ADP [cytosol] + H+ [cytosol] + Pi [cytosol] + 4-androstene-3,17-dione [extracellular]. Transport of Androst-4-Ene-3, 17-Dione, Extracellular, encoded by ABCB1. PMID 15290871.
- 5alpha-androstane-3alpha,17beta-diol [cytosol] + ATP [cytosol] + H2O [cytosol] -> ADP [cytosol] + H+ [cytosol] + Pi [cytosol] + 5alpha-androstane-3alpha,17beta-diol [extracellular]. Transport of 5Alpha-Androstane-3Alpha, 17Beta-Diol, Extracellular, encoded by ABCB1. PMID 15290871.
- 2-hydroxyestradiol-17beta [cytosol] + ATP [cytosol] + H2O [cytosol] -> ADP [cytosol] + H+ [cytosol] + Pi [cytosol] + 2-hydroxyestradiol-17beta [extracellular]. Transport of 2-Hydroxyestradiol-17Beta, Extracellular, encoded by ABCB1. PMID 15290871. Closed in the default model.
- 2-methoxyestrone [cytosol] + ATP [cytosol] + H2O [cytosol] -> ADP [cytosol] + H+ [cytosol] + Pi [cytosol] + 2-methoxyestrone [extracellular]. Transport of 2-Methoxyestrone, Extracellular, encoded by ABCB1. PMID 15290871. Closed in the default model.
- 2-methoxyestradiol-17beta [cytosol] + ATP [cytosol] + H2O [cytosol] -> ADP [cytosol] + H+ [cytosol] + Pi [cytosol] + 2-methoxyestradiol-17beta [extracellular]. Transport of 2-Methoxyestradiol-17Beta, Extracellular, encoded by ABCB1. PMID 15290871.
- 21-hydroxyallopregnanolone [cytosol] + ATP [cytosol] + H2O [cytosol] -> ADP [cytosol] + H+ [cytosol] + Pi [cytosol] + 21-hydroxyallopregnanolone [extracellular]. Transport of 21-Hydroxyallopregnanolone, Extracellular, encoded by ABCB1. PMID 15290871.
- 11-deoxycortisol [cytosol] + ATP [cytosol] + H2O [cytosol] -> ADP [cytosol] + H+ [cytosol] + Pi [cytosol] + 11-deoxycortisol [extracellular]. Transport of 11-Deoxycortisol, Extracellular, encoded by ABCB1. PMID 15290871.
- 11-deoxycorticosterone [cytosol] + ATP [cytosol] + H2O [cytosol] -> ADP [cytosol] + H+ [cytosol] + Pi [cytosol] + 11-deoxycorticosterone [extracellular]. Transport of 11-Deoxycorticosterone, Extracellular, encoded by ABCB1. PMID 15290871.
- ATP [cytosol] + H2O [cytosol] + pregnenolone [cytosol] -> ADP [cytosol] + H+ [cytosol] + Pi [cytosol] + pregnenolone [extracellular]. Transport of Pregnenolone, Extracellular, encoded by ABCB1. PMID 15290871.
- allopregnanolone [cytosol] + ATP [cytosol] + H2O [cytosol] -> ADP [cytosol] + H+ [cytosol] + Pi [cytosol] + allopregnanolone [extracellular]. Transport of Allopregnanolone, Extracellular, encoded by ABCB1. PMID 15290871.
- 17alpha-hydroxyprogesterone [cytosol] + ATP [cytosol] + H2O [cytosol] -> ADP [cytosol] + H+ [cytosol] + Pi [cytosol] + 17alpha-hydroxyprogesterone [extracellular]. Transport of 17Alpha-Hydroxyprogesterone, Extracellular, encoded by ABCB1. PMID 15290871.
- 17alpha-hydroxypregnenolone [cytosol] + ATP [cytosol] + H2O [cytosol] -> ADP [cytosol] + H+ [cytosol] + Pi [cytosol] + 17alpha-hydroxypregnenolone [extracellular]. Transport of 17Alpha-Hydroxypregnenolone, Extracellular, encoded by ABCB1. PMID 15290871.
- 5alpha-pregnane-3,20-dione [cytosol] + ATP [cytosol] + H2O [cytosol] -> ADP [cytosol] + H+ [cytosol] + Pi [cytosol] + 5alpha-pregnane-3,20-dione [extracellular]. Transport of 5Alpha-Pregnane-3, 20-Dione, Extracellular, encoded by ABCB1. PMID 15290871.
- ATP [cytosol] + H2O [cytosol] + pregnenolone sulfate [cytosol] -> ADP [cytosol] + H+ [cytosol] + Pi [cytosol] + pregnenolone sulfate [extracellular]. Transport of Pregnenolone Sulfate, Extracellular, encoded by ABCB1. PMID 15290871.
- 17alpha-hydroxypregnenolone sulfate [cytosol] + ATP [cytosol] + H2O [cytosol] -> ADP [cytosol] + H+ [cytosol] + Pi [cytosol] + 17alpha-hydroxypregnenolone sulfate [extracellular]. Transport of 17Alpha-Hydroxypregnenolone Sulfate, Extracellular, encoded by ABCB1. PMID 15290871.
- 4-hydroxy-2-nonenal [cytosol] + ATP [cytosol] + H2O [cytosol] -> ADP [cytosol] + H+ [cytosol] + Pi [cytosol] + 4-hydroxy-2-nonenal [extracellular]. Transport (ATP-Dependent) into Extracellular Space (EC 3.6.3.44), encoded by ABCC1. PMID 17121932.
- D-glucarate [extracellular] -> D-glucarate [cytosol]. Transport by Glut-5 Transporter into Extracellular Space, encoded by SLC2A5. PMID 23084044. Closed in the default model.
- 2-hydroxyphenylacetate [cytosol] + H+ [cytosol] <-> H+ [extracellular] + 2-hydroxyphenylacetate [extracellular]. 2-Hydroxyphenylacetate Proton Symport, Cytosol (EC 3.6.3.44), encoded by SLC16A1. PMID 15686408.
- N8-acetylspermidine [cytosol] <-> N8-acetylspermidine [extracellular]. N (8)-Acetylspermidinium Transport, Cytosol, encoded by SLC22A1. PMID 23851697.
- N-methylsalsolinol [cytosol] <-> N-methylsalsolinol [extracellular]. Facilitated Diffusion Through Uniport Oct2 into Extracellular Space, encoded by SLC22A2. PMID 17460754.
- salsolinol [cytosol] <-> salsolinol [extracellular]. Facilitated Diffusion Through Uniport Oct2 into Extracellular Space (EC 3.6.3.44), encoded by SLC22A2. PMID 17460754.
- H+ [extracellular] + 2-oxobutyrate [extracellular] <-> 2-oxobutyrate [cytosol] + H+ [cytosol]. Transport by Monocarboxylate Transporter-2 into Extracellular Space, encoded by SLC16A7. PMID 9786900, 17502341.
- 2-oxobutyrate [cytosol] + H+ [cytosol] -> 2-oxobutyrate [mitochondria] + H+ [mitochondria]. MAR05348, encoded by SLC16A8 or SLC16A6 or SLC16A7 or SLC16A3 or SLC16A1 or SLC16A4 or SLC16A5. PMID 12107270, 12739169, 12829793, 17245649, 18375207, 8476015, 8557697, 9786900.
- 2-oxobutyrate [mitochondria] + H+ [inner mitochondria] -> 2-oxobutyrate [cytosol] + H+ [mitochondria]. MAR05349, encoded by SLC16A8 or SLC16A6 or SLC16A7 or SLC16A3 or SLC16A1 or SLC16A4 or SLC16A5. PMID 17603022, 6240978, 7876265. Closed in the default model.
- ATP [cytosol] + H2O [cytosol] + protoporphyrin [cytosol] -> ADP [cytosol] + H+ [cytosol] + Pi [cytosol] + protoporphyrin [extracellular]. Transport by ABCg2 into Extracellular Space (EC 3.6.3.44), encoded by ABCG2. PMID 20705604.
- H+ [cytosol] + tyramine [cytosol] -> H+ [extracellular] + tyramine [extracellular]. Tyraminium Proton Symport, Cytosol (EC 3.6.3.44), encoded by SLC29A4. PMID 16099839. Closed in the default model.
- tyramine [cytosol] <-> tyramine [extracellular]. Tyraminium Transport, Cytosol (EC 3.6.3.44), encoded by SLC22A2 or SLC22A3 or SLC22A1. PMID 16722235.
- H+ [cytosol] + tryptamine [cytosol] <-> H+ [extracellular] + tryptamine [extracellular]. Tryptaminium Transport, Cytosol, encoded by SLC29A4. PMID 16099839, 22396231.
- H+ [cytosol] + N-methylsalsolinol [cytosol] -> H+ [extracellular] + N-methylsalsolinol [extracellular]. Transport by Pmat Transporter into Extracellular Space (EC 3.6.3.44), encoded by SLC29A4. PMID 26376205. Closed in the default model.
- Na+ [extracellular] + selenomethionine [extracellular] -> Na+ [cytosol] + selenomethionine [cytosol]. Transport in via Sodium Symport into Extracellular Space, encoded by (CLTRN and SLC6A19) or (ACE2 and SLC6A19) or SLC38A1 or SLC38A2 or SLC22A5 or SLC6A14. PMID 2723818. Closed in the default model.
- selenomethionine [extracellular] <-> selenomethionine [cytosol]. Assumed Passive Diffusion into Extracellular Space, no gene assigned.
- 5(S)-HEPE [cytosol] + ATP [cytosol] + H2O [cytosol] -> ADP [cytosol] + H+ [cytosol] + Pi [cytosol] + 5(S)-HEPE [extracellular]. Transport (ATP-Dependent) into Extracellular Space, encoded by ABCC1 or ABCC4. PMID 18353444, 23945567.
- 5,15-DiHETE [cytosol] + ATP [cytosol] + H2O [cytosol] -> ADP [cytosol] + H+ [cytosol] + Pi [cytosol] + 5,15-DiHETE [extracellular]. Transport (ATP-Dependent) into Extracellular Space (EC 3.6.3.44), encoded by ABCC1 or ABCC4. PMID 18353444, 23945567.
- 15-deoxy-prostaglandin J2 [cytosol] + ATP [cytosol] + H2O [cytosol] -> ADP [cytosol] + H+ [cytosol] + Pi [cytosol] + 15-deoxy-prostaglandin J2 [extracellular]. Transport (ATP-Dependent) into Extracellular Space, encoded by ABCC1 or ABCC4. PMID 12835412, 18353444.

Subsystem: Transport reactions